Generated by homology with MetaCyc database (JunGeng/Microbiota-D3): UMP biosynthesis II
Organism: an organism or community that the file does not name
4 reactions and 6 genes.

reaction | equation | compartment | EC | gene rule | PMID
DIHYDROOROT-RXN: dihydroorotase;dihydrooratase | (S)-dihydroorotate + H2O ⇌ N-carbamoyl-L-aspartate + H+ | system | 3.5.2.3 | WP_012738780.1 or WP_012739565.1 or WP_012740341.1 | -
ASPCARBTRANS-RXN: aspartate carbamoyltransferase;aspartate transcarbamylase | carbamoyl phosphate + L-aspartate ⇌ N-carbamoyl-L-aspartate + H+ + phosphate | system | 2.1.3.2 | WP_012739565.1 | -
CARBPSYN-RXN: carbamoyl phosphate synthase;carbamoyl-phosphate synthetase;carbamoyl phosphate synthetase;glutamine-dependent carbamoyl-phosphate synthase;carbamoyl-phosphate synthase (glutamine-hydrolysing) | 2 ATP + L-glutamine + hydrogencarbonate + H2O → 2 ADP + carbamoyl phosphate + L-glutamate + 2 H+ + phosphate | system | 6.3.5.5 | WP_012739565.1 or WP_012740683.1 or WP_012740684.1 | -
OROPRIBTRANS-RXN: orotate phosphoribosyltransferase | orotidine 5'-phosphate + diphosphate ⇌ orotate + 5-phospho-alpha-D-ribose 1-diphosphate | system | 2.4.2.10 | WP_022097793.1 | -